DP (cumbof/muODE): UDP-N-acetylmuramoyl-pentapeptide biosynthesis I (meso-diaminopimelate containing)
Organism: an organism or community that the file does not name
10 reactions and 9 genes.

1. glutamate racemase (rxn00193_c0), EC 5.1.1.3
   L-Glutamate <=> D-Glutamate  (cytosol)
   Genes: DS996359_1_207 or DS996359_1_600

2. UDP-N-acetylmuramoyl-L-alanine:D-glutamate ligase(ADP-forming) (rxn02008_c0), EC 6.3.2.9
   ATP + D-Glutamate + UDP-N-acetylmuramoyl-L-alanine => Phosphate + H+ + ADP + UDP-N-acetylmuramoyl-L-alanyl-D-glutamate  (cytosol)
   Genes: DS996351_1_287

3. UDP-N-acetylmuramoyl-L-alanyl-D-glutamate:(L)-meso-2,6-diaminoheptanedioate gamma-ligase (ADP-forming) (rxn02011_c0), EC 6.3.2.13
   ATP + meso-2,6-Diaminopimelate + UDP-N-acetylmuramoyl-L-alanyl-D-glutamate => Phosphate + H+ + ADP + UDP-N-acetylmuramoyl-L-alanyl-D-gamma-glutamyl-meso-2-6-diaminopimelate  (cytosol)
   Genes: DS996351_1_284

4. UDP-N-acetylmuramoyl-L-alanyl-D-glutamyl-meso-2,6-diaminoheptanedioate:D-alanyl-D-alanine ligase(ADP-forming) (rxn03164_c0), EC 6.3.2.10
   ATP + Ala-Ala + UDP-N-acetylmuramoyl-L-alanyl-D-gamma-glutamyl-meso-2-6-diaminopimelate => Phosphate + H+ + ADP + UDP-N-acetylmuramoyl-L-alanyl-D-glutamyl-6-carboxy-L-lysyl-D-alanyl- D-alanine  (cytosol)
   Genes: DS996351_1_285

5. Phosphoenolpyruvate:UDP-N-acetyl-D-glucosamine 1-carboxyvinyl-transferase (rxn00461_c0), EC 2.5.1.7
   Phosphoenolpyruvate + UDP-N-acetylglucosamine => Phosphate + UDP-N-acetylglucosamine enolpyruvate  (cytosol)
   Genes: DS996359_1_682

6. UDP-N-acetylmuramate:NADP+ oxidoreductase (rxn02284_c0), EC 1.3.1.98
   H+ + NADH + UDP-N-acetylglucosamine enolpyruvate => NAD + UDP-MurNAc  (cytosol)
   Genes: DS996351_1_291

7. UDP-N-acetylmuramate:L-alanine ligase (ADP-forming) (rxn02286_c0), EC 6.3.2.8
   ATP + L-Alanine + UDP-MurNAc => Phosphate + H+ + ADP + UDP-N-acetylmuramoyl-L-alanine  (cytosol)
   Genes: DS996351_1_290

8. UDP-N-acetylmuramate:NADP+ oxidoreductase (rxn02285_c0), EC 1.3.1.98
   H+ + NADPH + UDP-N-acetylglucosamine enolpyruvate => NADP + UDP-MurNAc  (cytosol)
   Genes: DS996351_1_291

9. D-AlanineD-Alanine ligase (ADP-forming) (rxn00851_c0), EC 6.3.2.4
   ATP + 2 D-Alanine => Phosphate + H+ + ADP + Ala-Ala  (cytosol)
   Genes: DS996359_1_583

10. UDP-N-acetylmuramoyl-L-alanyl-D-glutamyl-L-lysine:alanyl-D-alanine ligase (ADP-forming) (rxn03140_c0), EC 6.3.2.10
   ATP + Ala-Ala + UDP-N-acetylmuramoyl-L-alanyl-D-glutamyl-L-lysine => Phosphate + H+ + ADP + UDP-N-acetylmuramoyl-L-alanyl-D-glutamyl-L-lysyl-D-alanyl-D-alanine  (cytosol)
   Genes: DS996351_1_285